GCF_000203855.3_ASM20385v3_genomic (zimmmermann-kogadeeva-group/GEMsembler): L-alanine biosynthesis I
Organism: an organism or community that the file does not name
3 reactions and 2 genes.

- 2-Oxoglutarate + L-Leucine <-> L-Glutamate + 4MOP in the cytosol. L-Leucine:2-oxoglutarate aminotransferase (EC 2.6.1.6, 2.6.1.42), encoded by NC_004567.2_2858550_2859728 or NC_004567.2_2155616_2154555. KEGG R01090; MetaNetX MNXR96229.
- 2-Oxoglutarate + L-Valine <-> L-Glutamate + 3-Methyl-2-oxobutanoate in the cytosol. L-Valine:2-oxoglutarate aminotransferase (EC 2.6.1.6, 2.6.1.42), encoded by NC_004567.2_2858550_2859728 or NC_004567.2_2155616_2154555. KEGG R01214; MetaNetX MNXR96230.
- 2-Oxoglutarate + L-Isoleucine <-> L-Glutamate + 3MOP in the cytosol. L-Isoleucine:2-oxoglutarate aminotransferase (EC 2.6.1.6, 2.6.1.42), encoded by NC_004567.2_2858550_2859728 or NC_004567.2_2155616_2154555. KEGG R02199; MetaNetX MNXR96228.